Arginine and proline metabolism in Homo sapiens
Subsystem of model_modified (SysBioChalmers/EnzymeConstrained_humanModels), a genome-scale metabolic model of Homo sapiens. It holds 58 reactions and 39 genes.

1. HMR_3816, EC 3.5.3.1
   arginine + H2O → ornithine + urea  (cytosol)
   Genes: ARG2
   Evidence: PMID 12055339, 3583682, 743206, 9144563

2. HMR_4212, EC 4.1.1.17
   H+ + ornithine → CO2 + putrescine  (cytosol)
   Genes: ODC1
   Evidence: PMID 10623504, 15670771, 6853503, 8608396

3. HMR_4075, EC 2.5.1.16
   putrescine + S-adenosylmethioninamine → 5-methylthioadenosine + H+ + spermidine  (cytosol)
   Genes: SRM
   Evidence: PMID 2730590, 3109311

4. HMR_5384, EC 2.4.2.28
   5-methylthioadenosine + Pi → adenine + methylthioribose-1p  (cytosol)
   Genes: MTAP
   Evidence: PMID 1903946, 415762, 5378381, 7732755

5. HMR_4077, EC 2.5.1.16, 2.5.1.22
   S-adenosylmethioninamine + spermidine → 5-methylthioadenosine + H+ + spermine  (cytosol)
   Genes: SMS or SRM
   Evidence: PMID 2730590, 3109311

6. HMR_6929, EC 2.3.1.57
   CoA + H+ + N1-acetylspermine ⇌ acetyl-CoA + spermine  (cytosol)
   Genes: SAT1 or SAT2
   Evidence: PMID 10978316

7. HMR_6938, EC 2.3.1.57
   CoA + H+ + N1-acetylspermidine ⇌ acetyl-CoA + spermidine  (cytosol)
   Genes: SAT1 or SAT2
   Evidence: PMID 10978316

8. HMR_6956
   CoA + H+ + N1,N12-diacetylspermine ⇌ acetyl-CoA + N1-acetylspermine  (cytosol)

9. HMR_8603, EC 2.3.1.57
   acetyl-CoA + putrescine → CoA + H+ + N-acetylputrescine  (cytosol)
   Genes: SAT1 or SAT2

10. HMR_8604, EC 1.4.3.4
   H2O + N-acetylputrescine + O2 → H+ + H2O2 + N4-acetylaminobutanal + NH3  (cytosol)
   Genes: AOC1

11. HMR_8605, EC 1.2.1.3
   H2O + N4-acetylaminobutanal + NAD+ → 4-acetamidobutanoate + 2 H+ + NADH  (cytosol)
   Genes: ALDH3A2 or ALDH2 or ALDH1B1 or ALDH9A1 or ALDH7A1

12. HMR_6958, EC 1.5.3.13, 1.5.3.16
   H2O + N1-acetylspermine + O2 → acetamidopropanal + H2O2 + spermidine  (cytosol)
   Genes: SMOX or PAOX
   Evidence: PMID 11454677, 9359869

13. HMR_6965, EC 2.5.1.46
   dehydrospermidine + H+ + NADH ⇌ NAD+ + spermidine  (cytosol)
   Genes: DHPS
   Evidence: PMID 9188485

14. HMR_8425, EC 3.5.1.14
   H2O + N-acetylornithine ⇌ acetate + ornithine  (cytosol)
   Genes: ACY1

15. HMR_3819, EC 1.5.1.12
   1-pyrroline-5-carboxylate + H+ + H2O ⇌ L-glutamate 5-semialdehyde  (cytosol)
   Genes: ALDH4A1

16. HMR_3820, EC 1.5.1.12
   1-pyrroline-5-carboxylate + H+ + H2O ⇌ L-glutamate 5-semialdehyde  (mitochondria)
   Genes: ALDH4A1
   Evidence: PMID 1286669, 2211729, 8621661

17. HMR_3806, EC 1.5.1.12
   glutamate + 2 H+ + NADH ⇌ H2O + L-glutamate 5-semialdehyde + NAD+  (mitochondria)
   Genes: ALDH4A1
   Evidence: PMID 1286669, 2211729

18. HMR_3807, EC 2.6.1.13
   AKG + ornithine ⇌ glutamate + L-glutamate 5-semialdehyde  (mitochondria)
   Genes: OAT
   Evidence: PMID 11465067, 3816496, 6819292

19. HMR_3895, EC 2.7.2.11
   ATP + glutamate → ADP + glutamyl-5-phosphate  (mitochondria)
   Genes: ALDH18A1
   Evidence: PMID 10736367, 8761662

20. HMR_3897, EC 1.2.1.41
   glutamyl-5-phosphate + H+ + NADPH → L-glutamate 5-semialdehyde + NADP+ + Pi  (mitochondria)
   Genes: ALDH18A1
   Evidence: PMID 10736367, 8761662

21. HMR_8416
   acetyl-CoA + glutamate → CoA + H+ + N-acetyl-L-glutamate  (mitochondria)
   Genes: NAGS

22. HMR_3833, EC 1.5.1.2
   1-pyrroline-5-carboxylate + 2 H+ + NADPH → NADP+ + proline  (cytosol)
   Genes: PYCR3 or PYCR2 or PYCR1
   Evidence: PMID 12514185, 2722838, 3768405, 6250440

23. HMR_4776, EC 1.14.11.2
   AKG + O2 + proline → CO2 + succinate + trans-4-hydroxy-L-proline  (cytosol)
   Genes: P4HA2 or P4HA1 or P4HA3

24. HMR_4778, EC 1.5.1.2
   NAD+ + trans-4-hydroxy-L-proline → 2 H+ + L-1-pyrroline-3-hydroxy-5-carboxylate + NADH  (cytosol)
   Genes: PYCR3 or PYCR2 or PYCR1
   Evidence: PMID 12514185, 3768405, 6250440, 675382

25. HMR_4780, EC 1.5.1.2
   NADP+ + trans-4-hydroxy-L-proline → 2 H+ + L-1-pyrroline-3-hydroxy-5-carboxylate + NADPH  (cytosol)
   Genes: PYCR3 or PYCR2 or PYCR1
   Evidence: PMID 12514185, 3768405, 6250440, 675382

26. HMR_3835, EC 1.5.1.2
   1-pyrroline-5-carboxylate + 2 H+ + NADH → NAD+ + proline  (cytosol)
   Genes: PYCR3 or PYCR2 or PYCR1
   Evidence: PMID 12376638, 12514185, 16730026, 3768405, 6250440, 9003320

27. HMR_3837, EC 1.5.1.2
   1-pyrroline-5-carboxylate + 2 H+ + NADH → NAD+ + proline  (mitochondria)
   Genes: PYCR3 or PYCR2 or PYCR1

28. L-Proline, 2-Oxoglutarate:Oxygen Oxidoreductase (4-Hydroxylating) (HMR_4777), EC 1.14.11.2
   AKG + O2 + proline → CO2 + succinate + trans-4-hydroxy-L-proline  (mitochondria)
   Genes: P4HA2 or P4HA1 or P4HA3

29. HMR_4779, EC 1.5.1.2
   NAD+ + trans-4-hydroxy-L-proline → 2 H+ + L-1-pyrroline-3-hydroxy-5-carboxylate + NADH  (mitochondria)
   Genes: PYCR3 or PYCR2 or PYCR1
   Evidence: PMID 12514185, 3768405, 6250440, 675382

30. HMR_4784, EC 1.5.1.12
   2 H2O + L-1-pyrroline-3-hydroxy-5-carboxylate + NAD+ → H+ + L-erythro-4-hydroxyglutamate + NADH  (mitochondria)
   Genes: ALDH4A1
   Evidence: PMID 1286669, 15535970, 2211729

31. HMR_4786, EC 2.6.1.1, 2.6.1.23
   AKG + L-erythro-4-hydroxyglutamate → 4-hydroxy-2-oxoglutarate + glutamate  (mitochondria)
   Genes: GOT1 or GOT2

32. HMR_4787, EC 4.1.3.16
   4-hydroxy-2-oxoglutarate → glyoxalate + pyruvate  (mitochondria)
   Genes: HOGA1

33. HMR_8097, EC 1.5.1.12
   2 H+ + L-erythro-4-hydroxyglutamate + NADH ⇌ H2O + L-4-hydroxyglutamate semialdehyde + NAD+  (mitochondria)
   Genes: ALDH4A1

34. HMR_8096, EC 1.5.1.12
   H+ + H2O + L-1-pyrroline-3-hydroxy-5-carboxylate ⇌ L-4-hydroxyglutamate semialdehyde  (mitochondria)
   Genes: ALDH4A1

35. HMR_8098, EC 2.6.1.21
   L-erythro-4-hydroxyglutamate + OAA → 4-hydroxy-2-oxoglutarate + aspartate  (mitochondria)
   Genes: GOT2

36. HMR_4785, EC 1.5.1.12
   2 H2O + L-1-pyrroline-3-hydroxy-5-carboxylate + NADP+ → H+ + L-erythro-4-hydroxyglutamate + NADPH  (mitochondria)
   Genes: ALDH4A1
   Evidence: PMID 1286669, 2211729

37. HMR_4781, EC 1.5.1.2
   NADP+ + trans-4-hydroxy-L-proline → 2 H+ + L-1-pyrroline-3-hydroxy-5-carboxylate + NADPH  (mitochondria)
   Genes: PYCR3 or PYCR2 or PYCR1
   Evidence: PMID 12514185, 3768405, 6250440, 675382

38. HMR_3956, EC 4.2.1.1
   CO2 + H2O → H+ + HCO3-  (mitochondria)
   Genes: CA5B

39. HMR_4073, EC 4.1.1.50
   H+ + SAM → CO2 + S-adenosylmethioninamine  (cytosol)
   Genes: AMD1
   Evidence: PMID 1764068

40. HMR_4191, EC 4.1.1.19
   arginine + H+ → agmatine + CO2  (mitochondria)
   Genes: AZIN2
   Evidence: PMID 10800966, 14738999

41. HMR_4424, EC 3.5.3.11
   agmatine + H2O → putrescine + urea  (mitochondria)
   Genes: AGMAT
   Evidence: PMID 11804860, 14648699

42. L-Ornithine Carboxy-Lyase (Putrescine-Forming) (HMR_4422), EC 4.1.1.17
   H+ + ornithine → CO2 + putrescine  (extracellular)
   Genes: ODC1
   Evidence: PMID 10623504, 15670771, 6853503, 8608396

43. HMR_4583, EC 2.1.1.2
   creatine + H+ + SAH ⇌ guanidinoacetate + SAM  (cytosol)
   Genes: GAMT
   Evidence: PMID 11165387, 12969151, 13192118, 15465786, 8547310

44. HMR_6957
   CoA + H+ + N1,N12-diacetylspermine ⇌ acetyl-CoA + N1-acetylspermine  (peroxisome)

45. HMR_6930, EC 2.3.1.57
   CoA + H+ + N1-acetylspermine ⇌ acetyl-CoA + spermine  (peroxisome)
   Genes: SAT1 or SAT2
   Evidence: PMID 10978316

46. HMR_6939, EC 2.3.1.57
   CoA + H+ + N1-acetylspermidine ⇌ acetyl-CoA + spermidine  (peroxisome)
   Genes: SAT1 or SAT2
   Evidence: PMID 10978316

47. HMR_6959, EC 1.5.3.13, 1.5.3.16
   H2O + N1-acetylspermine + O2 → acetamidopropanal + H2O2 + spermidine  (peroxisome)
   Genes: SMOX or PAOX
   Evidence: PMID 11454677, 9359869

48. HMR_6963, EC 1.5.3.13, 1.5.3.16
   H2O + N1,N12-diacetylspermine + O2 → acetamidopropanal + H2O2 + N1-acetylspermidine  (cytosol)
   Genes: SMOX or PAOX
   Evidence: PMID 11454677, 9359869

49. HMR_6961, EC 1.5.3.13, 1.5.3.16
   H2O + N1-acetylspermidine + O2 → acetamidopropanal + H2O2 + putrescine  (cytosol)
   Genes: SMOX or PAOX
   Evidence: PMID 11454677, 9359869

50. HMR_6964, EC 1.5.3.13, 1.5.3.16
   H2O + N1,N12-diacetylspermine + O2 → acetamidopropanal + H2O2 + N1-acetylspermidine  (peroxisome)
   Genes: SMOX or PAOX
   Evidence: PMID 11454677, 9359869

51. HMR_6966, EC 2.5.1.46
   1,3-diaminopropane + 1-pyrroline ⇌ dehydrospermidine  (cytosol)
   Genes: DHPS
   Evidence: PMID 9188485

52. HMR_8426, EC 3.5.3.1
   arginine + H2O → ornithine + urea  (mitochondria)
   Genes: ARG2

53. HMR_8427, EC 2.7.3.2
   ADP + creatine-phosphate + H+ ⇌ ATP + creatine  (mitochondria)
   Genes: CKB

54. HMR_8432, EC 1.5.8.3
   FAD + sarcosine + THF → 5,10-methylene-THF + FADH2 + glycine  (mitochondria)
   Genes: SARDH

55. HMR_8609, EC 1.5.1.2
   1-pyrroline-5-carboxylate + 2 H+ + NADPH → NADP+ + proline  (mitochondria)
   Genes: PYCR3 or PYCR2 or PYCR1

56. HMR_8607
   4-methylthio-2-oxobutanoic acid + glutamine + 2 H+ → glutamate + methionine  (cytosol)

57. HMR_4606, EC 6.3.2.11
   4-aminobutyrate + ATP + histidine → AMP + 2 H+ + homocarnosine + PPi  (cytosol)
   Genes: CARNS1
   Evidence: PMID 448355, 487087

58. HMR_4607, EC 3.4.13.18, 3.4.13.20
   H+ + H2O + homocarnosine → 4-aminobutyrate + histidine  (cytosol)
   Genes: CNDP2
   Evidence: PMID 2334521, 4026801

Genes: ALDH4A1, OAT, ARG2, PYCR3, PYCR2, PYCR1, ALDH18A1, CA5B, AMD1, SRM, SMS, AZIN2, ODC1, AGMAT, GAMT, CARNS1, CNDP2, P4HA2, P4HA1, P4HA3, GOT1, GOT2, HOGA1, MTAP, SAT1, SAT2, SMOX, PAOX, DHPS, NAGS, ACY1, CKB, SARDH, AOC1, ALDH3A2, ALDH2, ALDH1B1, ALDH9A1, ALDH7A1